Pathway: Mismatch repair - Chlamydia trachomatis L2b/Ams2
KEGG pathway ctla03430
Organism: Chlamydia trachomatis L2b/Ams2 (Prokaryotes > Bacteria > Chlamydiota > Chlamydia)
Derived from the reference map by orthology, which does not show that the pathway is active here.
Class: Genetic Information Processing > Replication and repair

DNA mismatch repair (MMR) is a highly conserved biological pathway that plays a key role in maintaining genomic stability. MMR corrects DNA mismatches generated during DNA replication, thereby preventing mutations from becoming permanent in dividing cells. MMR also suppresses homologous recombination and was recently shown to play a role in DNA damage signaling. Defects in MMR are associated with genome-wide instability, predisposition to certain types of cancer including HNPCC, resistance to certain chemotherapeutic agents, and abnormalities in meiosis and sterility in mammalian systems. The Escherichia coli MMR pathway has been extensively studied and is well characterized. In E. coli, the mismatch-activated MutS-MutL-ATP complex licenses MutH to incise the nearest unmethylated GATC sequence. UvrD and an exonuclease generate a gap. This gap is filled by pol III and DNA ligase. The GATC sites are then methylated by Dam. Several human MMR proteins have been identified based on their homology to E. coli MMR proteins. These include human homologs of MutS and MutL. Although E. coli MutS and MutL proteins are homodimers, human MutS and MutL homologs are heterodimers. The role of hemimethylated dGATC sites as a signal for strand discrimination is not conserved from E. coli to human. Human MMR is presumed to be nick-directed in vivo, and is thought to discriminate daughter and template strands using a strand-specific nick.

Genes
  L2BAMS2_00840: DNA mismatch repair protein MutS [K03555]
  L2BAMS2_00602: DNA mismatch repair protein [K03572]
  L2BAMS2_00638: DNA-dependent helicase II [K03657; EC 5.6.2.4]
  L2BAMS2_00338: exodeoxyribonuclease VII large subunit [K03601; EC 3.1.11.6]
  L2BAMS2_00339: exodeoxyribonuclease VII small subunit [K03602; EC 3.1.11.6]
  L2BAMS2_00466: ssDNA exonuclease RecJ [K07462; EC 3.1.-.-]
  L2BAMS2_00046: single-stranded DNA-binding protein [K03111]
  L2BAMS2_00572: DNA polymerase III subunit alpha [K02337; EC 2.7.7.7]
  L2BAMS2_00078: DNA polymerase III subunit beta [K02338; EC 2.7.7.7]
  L2BAMS2_00188: DNA polymerase III subunit delta' [K02343; EC 2.7.7.7]
  L2BAMS2_00344: DNA polymerase III subunits gamma and tau [K02343; EC 2.7.7.7]
  L2BAMS2_00049: hypothetical protein [K02340; EC 2.7.7.7]
  L2BAMS2_00266: DNA polymerase III subunit epsilon [K02342; EC 2.7.7.7]
  L2BAMS2_00562: DNA polymerase III subunit epsilon [K02342; EC 2.7.7.7]
  L2BAMS2_00150: NAD-dependent DNA ligase LigA [K01972; EC 6.5.1.2]
